Cardiolipin Biosynthesis CL(i-12:0/13:0/a-15:0/17:0) (SMP0228083)

Organism: Homo sapiens
Category: Metabolite Pathway / Metabolic

Summary
Cardiolipin (CL) is an important component of the inner mitochondrial membrane where it constitutes about 20% of the total lipid composition. It is essential for the optimal function of numerous enzymes that are involved in mitochondrial energy metabolism (Wikipedia). Cardiolipin biosynthesis occurs mainly in the mitochondria, but there also exists an alternative synthesis route for CDP-diacylglycerol that takes place in the endoplasmic reticulum. This second route may supplement this pathway. All membrane-localized enzymes are coloured dark green in the image. First, dihydroxyacetone phosphate (or glycerone phosphate) from glycolysis is used by the cytosolic enzyme glycerol-3-phosphate dehydrogenase [NAD(+)] to synthesize sn-glycerol 3-phosphate. Second, the mitochondrial outer membrane enzyme glycerol-3-phosphate acyltransferase esterifies an acyl-group to the sn-1 position of sn-glycerol 3-phosphate to form 1-acyl-sn-glycerol 3-phosphate (lysophosphatidic acid or LPA). Third, the enzyme 1-acyl-sn-glycerol-3-phosphate acyltransferase converts LPA into phosphatidic acid (PA or 1,2-diacyl-sn-glycerol 3-phosphate) by esterifying an acyl-group to the sn-2 position of the glycerol backbone. PA is then transferred to the inner mitochondrial membrane to continue cardiolipin synthesis. Fourth, magnesium-dependent phosphatidate cytidylyltransferase catalyzes the conversion of PA into CDP-diacylglycerol. Fifth, CDP-diacylglycerol--glycerol-3-phosphate 3-phosphatidyltransferase synthesizes phosphatidylglycerophosphate (PGP). Sixth, phosphatidylglycerophosphatase and protein-tyrosine phosphatase dephosphorylates PGP to form phosphatidylglycerol (PG). Last, cardiolipin synthase catalyzes the synthesis of cardiolipin by transferring a phosphatidyl group from a second CDP-diacylglycerol to PG. It requires a divalent metal cation cofactor.

Reactions among these elements
1. Dihydroxyacetone phosphate + NADH => Glycerol 3-phosphate + NAD; catalysed by Glycerol-3-phosphate dehydrogenase [NAD(+)], cytoplasmic (GPD1)
2. Isododecanoyl-CoA + Glycerol 3-phosphate => Coenzyme A + LysoPA(i-12:0/0:0); catalysed by Glycerol-3-phosphate acyltransferase (GPAM)

Proteins
Glycerol-3-phosphate dehydrogenase [NAD(+)], cytoplasmic (GPD1, P21695); 1-Acyl-sn-glycerol-3-phosphate acyltransferase epsilon (AGPAT5, Q9NUQ2); Phosphatidate cytidylyltransferase 2 (CDS2, O95674); CDP-diacylglycerol--glycerol-3-phosphate 3-phosphatidyltransferase, mitochondrial (PGS1, Q32NB8); Phosphatidylglycerophosphatase and protein-tyrosine phosphatase 1 (PTPMT1, Q8WUK0); Cardiolipin synthase (CRLS1, Q9UJA2); Glycerol-3-phosphate acyltransferase

Genes in the diagram
GPAM

Metabolites
Coenzyme A; Cytidine monophosphate; Cytidine triphosphate; Dihydroxyacetone phosphate; Glycerol 3-phosphate; Hydrogen Ion; Isododecanoyl-CoA; LysoPA(i-12:0/0:0); NAD; NADH; PG(16:0/16:0); Phosphate; Pyrophosphate; Tridecanoyl-CoA; Water

References
PMID 16678169, PMID 21173190, PMID 22409430, PMID 16460752, PMID 24549054, PMID 7772607, PMID 14702039, PMID 17974005